Glyoxylate and dicarboxylate metabolism in Streptococcus pyogenes
Subsystem of 1314.999 (emmamglass/PATHGENN), a genome-scale metabolic model of Streptococcus pyogenes. It holds 3 reactions and 4 genes.
The model file names no subsystems; reactions are grouped by the subsystem or pathway that their identifiers have in BiGG, VMH, KEGG or MetaCyc, so a group may be only a fragment of its pathway.
Identifiers like spz:M5005_Spy0931 are KEGG genes, often of other species, which seem to stand in for this genome's matching genes.

- NAD + Glycine + Tetrahydrofolate ⇌ NADH + CO2 + NH3 + 5-10-Methylenetetrahydrofolate in the cytosol. Aminomethyltransferase (EC 1.4.4.2, 1.8.1.4, 2.1.2.10), encoded by spz:M5005_Spy0931 or sds:SDEG_1246.
- 2-Phosphoglycolate + H2O → Glycolate + Phosphate in the cytosol. Phosphoglycolate Phosphatase, Glyoxysomal (EC 3.1.3.18), encoded by bfa:Bfae_15630.
- 4-Hydroxy-2-oxoglutarate ⇌ Glyoxalate + Pyruvate in the cytosol. 2-Keto-4-Hydroxyglutaric Aldolase (EC 4.1.3.16, 4.1.3.42), encoded by spg:SpyM3_0451.

Genes: spz:M5005_Spy0931, sds:SDEG_1246, bfa:Bfae_15630, spg:SpyM3_0451